Reactions with no subsystem in an organism or community that the file does not name (part 455 of 494)
Subsystem of ME_matrix_GlcAer_WT (opencobra/cobratoolbox), a genome-scale metabolic model of an organism or community that the file does not name. It holds 61636 reactions.

- GTP C10H12N5O14P3 + 2 H2O + tl_term_b2988_1_rib_cplx -> EF-G.GDP + EF-Tu.GDP + RF1_mono_inact + RF3_mono.GDP_inact + Rrf_mono_inact + b2988 [aa] + b2988_mRNA_2 + GDP C10H12N5O11P2 + 3 H+ + lys1_tRNA + 3 Phosphate + rib_70. tl_term_b2988_1_rib2, no gene assigned.
- RF2_mono + RF3_mono.GDP + Rrf_mono + rib_70_elo2_b2988_1_cplx <-> tl_term_b2988_1_rib_cplx2. tl_term_b2988_1_rib_RF2_1, no gene assigned.
- GTP C10H12N5O14P3 + 2 H2O + tl_term_b2988_1_rib_cplx2 -> EF-G.GDP + EF-Tu.GDP + RF2_mono_inact + RF3_mono.GDP_inact + Rrf_mono_inact + b2988 [aa] + b2988_mRNA_2 + GDP C10H12N5O11P2 + 3 H+ + lys1_tRNA + 3 Phosphate + rib_70. tl_term_b2988_1_rib_RF2_2, no gene assigned.
- 36 RF1_mono + 36 RF3_mono.GDP + 36 Rrf_mono + rib_70_elo2_b2988_36_cplx <-> tl_term_b2988_36_rib_cplx. tl_term_b2988_36_rib1, no gene assigned.
- 36 GTP C10H12N5O14P3 + 72 H2O + tl_term_b2988_36_rib_cplx -> 36 EF-G.GDP + 36 EF-Tu.GDP + 36 RF1_mono_inact + 36 RF3_mono.GDP_inact + 36 Rrf_mono_inact + 36 b2988 [aa] + b2988_mRNA_2 + 36 GDP C10H12N5O11P2 + 108 H+ + 36 lys1_tRNA + 108 Phosphate + 36 rib_70. tl_term_b2988_36_rib2, no gene assigned.
- 36 RF2_mono + 36 RF3_mono.GDP + 36 Rrf_mono + rib_70_elo2_b2988_36_cplx <-> tl_term_b2988_36_rib_cplx2. tl_term_b2988_36_rib_RF2_1, no gene assigned.
- 36 GTP C10H12N5O14P3 + 72 H2O + tl_term_b2988_36_rib_cplx2 -> 36 EF-G.GDP + 36 EF-Tu.GDP + 36 RF2_mono_inact + 36 RF3_mono.GDP_inact + 36 Rrf_mono_inact + 36 b2988 [aa] + b2988_mRNA_2 + 36 GDP C10H12N5O11P2 + 108 H+ + 36 lys1_tRNA + 108 Phosphate + 36 rib_70. tl_term_b2988_36_rib_RF2_2, no gene assigned.
- RF1_mono + RF3_mono.GDP + Rrf_mono + rib_70_elo2_b2990_1_cplx <-> tl_term_b2990_1_rib_cplx. tl_term_b2990_1_rib1, no gene assigned.
- GTP C10H12N5O14P3 + 2 H2O + tl_term_b2990_1_rib_cplx -> EF-G.GDP + EF-Tu.GDP + RF1_mono_inact + RF3_mono.GDP_inact + Rrf_mono_inact + ala1_tRNA + b2990 [aa] + b2990_mRNA_2 + GDP C10H12N5O11P2 + 3 H+ + 3 Phosphate + rib_70. tl_term_b2990_1_rib2, no gene assigned.
- b2990_mRNA_2 -> b2990_mRNA_1 + b2990_min_slack + b2990_max_slack. b2990_CONV2, no gene assigned.
- 2 RF1_mono + 2 RF3_mono.GDP + 2 Rrf_mono + rib_70_elo2_b2990_2_cplx <-> tl_term_b2990_2_rib_cplx. tl_term_b2990_2_rib1, no gene assigned.
- 2 GTP C10H12N5O14P3 + 4 H2O + tl_term_b2990_2_rib_cplx -> 2 EF-G.GDP + 2 EF-Tu.GDP + 2 RF1_mono_inact + 2 RF3_mono.GDP_inact + 2 Rrf_mono_inact + 2 ala1_tRNA + 2 b2990 [aa] + b2990_mRNA_2 + 2 GDP C10H12N5O11P2 + 6 H+ + 6 Phosphate + 2 rib_70. tl_term_b2990_2_rib2, no gene assigned.
- 4 RF1_mono + 4 RF3_mono.GDP + 4 Rrf_mono + rib_70_elo2_b2990_4_cplx <-> tl_term_b2990_4_rib_cplx. tl_term_b2990_4_rib1, no gene assigned.
- 4 GTP C10H12N5O14P3 + 8 H2O + tl_term_b2990_4_rib_cplx -> 4 EF-G.GDP + 4 EF-Tu.GDP + 4 RF1_mono_inact + 4 RF3_mono.GDP_inact + 4 Rrf_mono_inact + 4 ala1_tRNA + 4 b2990 [aa] + b2990_mRNA_2 + 4 GDP C10H12N5O11P2 + 12 H+ + 12 Phosphate + 4 rib_70. tl_term_b2990_4_rib2, no gene assigned.
- RF1_mono + RF3_mono.GDP + Rrf_mono + rib_70_elo2_b2991_1_cplx <-> tl_term_b2991_1_rib_cplx. tl_term_b2991_1_rib1, no gene assigned.
- GTP C10H12N5O14P3 + 2 H2O + tl_term_b2991_1_rib_cplx -> EF-G.GDP + EF-Tu.GDP + RF1_mono_inact + RF3_mono.GDP_inact + Rrf_mono_inact + b2991 [aa] + b2991_mRNA_2 + GDP C10H12N5O11P2 + glu1_tRNA + 3 H+ + 3 Phosphate + rib_70. tl_term_b2991_1_rib2, no gene assigned.
- b2991_mRNA_2 -> b2991_mRNA_1 + b2991_min_slack + b2991_max_slack. b2991_CONV2, no gene assigned.
- RF2_mono + RF3_mono.GDP + Rrf_mono + rib_70_elo2_b2991_1_cplx <-> tl_term_b2991_1_rib_cplx2. tl_term_b2991_1_rib_RF2_1, no gene assigned.
- GTP C10H12N5O14P3 + 2 H2O + tl_term_b2991_1_rib_cplx2 -> EF-G.GDP + EF-Tu.GDP + RF2_mono_inact + RF3_mono.GDP_inact + Rrf_mono_inact + b2991 [aa] + b2991_mRNA_2 + GDP C10H12N5O11P2 + glu1_tRNA + 3 H+ + 3 Phosphate + rib_70. tl_term_b2991_1_rib_RF2_2, no gene assigned.
- 3 RF1_mono + 3 RF3_mono.GDP + 3 Rrf_mono + rib_70_elo2_b2991_3_cplx <-> tl_term_b2991_3_rib_cplx. tl_term_b2991_3_rib1, no gene assigned.
- 3 GTP C10H12N5O14P3 + 6 H2O + tl_term_b2991_3_rib_cplx -> 3 EF-G.GDP + 3 EF-Tu.GDP + 3 RF1_mono_inact + 3 RF3_mono.GDP_inact + 3 Rrf_mono_inact + 3 b2991 [aa] + b2991_mRNA_2 + 3 GDP C10H12N5O11P2 + 3 glu1_tRNA + 9 H+ + 9 Phosphate + 3 rib_70. tl_term_b2991_3_rib2, no gene assigned.
- 3 RF2_mono + 3 RF3_mono.GDP + 3 Rrf_mono + rib_70_elo2_b2991_3_cplx <-> tl_term_b2991_3_rib_cplx2. tl_term_b2991_3_rib_RF2_1, no gene assigned.
- 3 GTP C10H12N5O14P3 + 6 H2O + tl_term_b2991_3_rib_cplx2 -> 3 EF-G.GDP + 3 EF-Tu.GDP + 3 RF2_mono_inact + 3 RF3_mono.GDP_inact + 3 Rrf_mono_inact + 3 b2991 [aa] + b2991_mRNA_2 + 3 GDP C10H12N5O11P2 + 3 glu1_tRNA + 9 H+ + 9 Phosphate + 3 rib_70. tl_term_b2991_3_rib_RF2_2, no gene assigned.
- 6 RF1_mono + 6 RF3_mono.GDP + 6 Rrf_mono + rib_70_elo2_b2991_6_cplx <-> tl_term_b2991_6_rib_cplx. tl_term_b2991_6_rib1, no gene assigned.
- 6 GTP C10H12N5O14P3 + 12 H2O + tl_term_b2991_6_rib_cplx -> 6 EF-G.GDP + 6 EF-Tu.GDP + 6 RF1_mono_inact + 6 RF3_mono.GDP_inact + 6 Rrf_mono_inact + 6 b2991 [aa] + b2991_mRNA_2 + 6 GDP C10H12N5O11P2 + 6 glu1_tRNA + 18 H+ + 18 Phosphate + 6 rib_70. tl_term_b2991_6_rib2, no gene assigned.
- 6 RF2_mono + 6 RF3_mono.GDP + 6 Rrf_mono + rib_70_elo2_b2991_6_cplx <-> tl_term_b2991_6_rib_cplx2. tl_term_b2991_6_rib_RF2_1, no gene assigned.
- 6 GTP C10H12N5O14P3 + 12 H2O + tl_term_b2991_6_rib_cplx2 -> 6 EF-G.GDP + 6 EF-Tu.GDP + 6 RF2_mono_inact + 6 RF3_mono.GDP_inact + 6 Rrf_mono_inact + 6 b2991 [aa] + b2991_mRNA_2 + 6 GDP C10H12N5O11P2 + 6 glu1_tRNA + 18 H+ + 18 Phosphate + 6 rib_70. tl_term_b2991_6_rib_RF2_2, no gene assigned.
- RF1_mono + RF3_mono.GDP + Rrf_mono + rib_70_elo2_b2992_1_cplx <-> tl_term_b2992_1_rib_cplx. tl_term_b2992_1_rib1, no gene assigned.
- GTP C10H12N5O14P3 + 2 H2O + tl_term_b2992_1_rib_cplx -> EF-G.GDP + EF-Tu.GDP + RF1_mono_inact + RF3_mono.GDP_inact + Rrf_mono_inact + ala1_tRNA + b2992 [aa] + b2992_mRNA_2 + GDP C10H12N5O11P2 + 3 H+ + 3 Phosphate + rib_70. tl_term_b2992_1_rib2, no gene assigned.
- b2992_mRNA_2 -> b2992_mRNA_1 + b2992_min_slack + b2992_max_slack. b2992_CONV2, no gene assigned.
- 4 RF1_mono + 4 RF3_mono.GDP + 4 Rrf_mono + rib_70_elo2_b2992_4_cplx <-> tl_term_b2992_4_rib_cplx. tl_term_b2992_4_rib1, no gene assigned.
- 4 GTP C10H12N5O14P3 + 8 H2O + tl_term_b2992_4_rib_cplx -> 4 EF-G.GDP + 4 EF-Tu.GDP + 4 RF1_mono_inact + 4 RF3_mono.GDP_inact + 4 Rrf_mono_inact + 4 ala1_tRNA + 4 b2992 [aa] + b2992_mRNA_2 + 4 GDP C10H12N5O11P2 + 12 H+ + 12 Phosphate + 4 rib_70. tl_term_b2992_4_rib2, no gene assigned.
- 9 RF1_mono + 9 RF3_mono.GDP + 9 Rrf_mono + rib_70_elo2_b2992_9_cplx <-> tl_term_b2992_9_rib_cplx. tl_term_b2992_9_rib1, no gene assigned.
- 9 GTP C10H12N5O14P3 + 18 H2O + tl_term_b2992_9_rib_cplx -> 9 EF-G.GDP + 9 EF-Tu.GDP + 9 RF1_mono_inact + 9 RF3_mono.GDP_inact + 9 Rrf_mono_inact + 9 ala1_tRNA + 9 b2992 [aa] + b2992_mRNA_2 + 9 GDP C10H12N5O11P2 + 27 H+ + 27 Phosphate + 9 rib_70. tl_term_b2992_9_rib2, no gene assigned.
- RF1_mono + RF3_mono.GDP + Rrf_mono + rib_70_elo2_b2993_1_cplx <-> tl_term_b2993_1_rib_cplx. tl_term_b2993_1_rib1, no gene assigned.
- GTP C10H12N5O14P3 + 2 H2O + tl_term_b2993_1_rib_cplx -> EF-G.GDP + EF-Tu.GDP + RF1_mono_inact + RF3_mono.GDP_inact + Rrf_mono_inact + asp1_tRNA + b2993 [aa] + b2993_mRNA_2 + GDP C10H12N5O11P2 + 3 H+ + 3 Phosphate + rib_70. tl_term_b2993_1_rib2, no gene assigned.
- b2993_mRNA_2 -> b2993_mRNA_1 + b2993_min_slack + b2993_max_slack. b2993_CONV2, no gene assigned.
- 4 RF1_mono + 4 RF3_mono.GDP + 4 Rrf_mono + rib_70_elo2_b2993_4_cplx <-> tl_term_b2993_4_rib_cplx. tl_term_b2993_4_rib1, no gene assigned.
- 4 GTP C10H12N5O14P3 + 8 H2O + tl_term_b2993_4_rib_cplx -> 4 EF-G.GDP + 4 EF-Tu.GDP + 4 RF1_mono_inact + 4 RF3_mono.GDP_inact + 4 Rrf_mono_inact + 4 asp1_tRNA + 4 b2993 [aa] + b2993_mRNA_2 + 4 GDP C10H12N5O11P2 + 12 H+ + 12 Phosphate + 4 rib_70. tl_term_b2993_4_rib2, no gene assigned.
- 9 RF1_mono + 9 RF3_mono.GDP + 9 Rrf_mono + rib_70_elo2_b2993_9_cplx <-> tl_term_b2993_9_rib_cplx. tl_term_b2993_9_rib1, no gene assigned.
- 9 GTP C10H12N5O14P3 + 18 H2O + tl_term_b2993_9_rib_cplx -> 9 EF-G.GDP + 9 EF-Tu.GDP + 9 RF1_mono_inact + 9 RF3_mono.GDP_inact + 9 Rrf_mono_inact + 9 asp1_tRNA + 9 b2993 [aa] + b2993_mRNA_2 + 9 GDP C10H12N5O11P2 + 27 H+ + 27 Phosphate + 9 rib_70. tl_term_b2993_9_rib2, no gene assigned.
- 16 RF1_mono + 16 RF3_mono.GDP + 16 Rrf_mono + rib_70_elo2_b2994_16_cplx <-> tl_term_b2994_16_rib_cplx. tl_term_b2994_16_rib1, no gene assigned.
- 16 GTP C10H12N5O14P3 + 32 H2O + tl_term_b2994_16_rib_cplx -> 16 EF-G.GDP + 16 EF-Tu.GDP + 16 RF1_mono_inact + 16 RF3_mono.GDP_inact + 16 Rrf_mono_inact + 16 b2994 [aa] + b2994_mRNA_2 + 16 GDP C10H12N5O11P2 + 48 H+ + 16 leu1_tRNA + 48 Phosphate + 16 rib_70. tl_term_b2994_16_rib2, no gene assigned.
- b2994_mRNA_2 -> b2994_mRNA_1 + b2994_min_slack + b2994_max_slack. b2994_CONV2, no gene assigned.
- 16 RF2_mono + 16 RF3_mono.GDP + 16 Rrf_mono + rib_70_elo2_b2994_16_cplx <-> tl_term_b2994_16_rib_cplx2. tl_term_b2994_16_rib_RF2_1, no gene assigned.
- 16 GTP C10H12N5O14P3 + 32 H2O + tl_term_b2994_16_rib_cplx2 -> 16 EF-G.GDP + 16 EF-Tu.GDP + 16 RF2_mono_inact + 16 RF3_mono.GDP_inact + 16 Rrf_mono_inact + 16 b2994 [aa] + b2994_mRNA_2 + 16 GDP C10H12N5O11P2 + 48 H+ + 16 leu1_tRNA + 48 Phosphate + 16 rib_70. tl_term_b2994_16_rib_RF2_2, no gene assigned.
- RF1_mono + RF3_mono.GDP + Rrf_mono + rib_70_elo2_b2994_1_cplx <-> tl_term_b2994_1_rib_cplx. tl_term_b2994_1_rib1, no gene assigned.
- GTP C10H12N5O14P3 + 2 H2O + tl_term_b2994_1_rib_cplx -> EF-G.GDP + EF-Tu.GDP + RF1_mono_inact + RF3_mono.GDP_inact + Rrf_mono_inact + b2994 [aa] + b2994_mRNA_2 + GDP C10H12N5O11P2 + 3 H+ + leu1_tRNA + 3 Phosphate + rib_70. tl_term_b2994_1_rib2, no gene assigned.
- RF2_mono + RF3_mono.GDP + Rrf_mono + rib_70_elo2_b2994_1_cplx <-> tl_term_b2994_1_rib_cplx2. tl_term_b2994_1_rib_RF2_1, no gene assigned.
- GTP C10H12N5O14P3 + 2 H2O + tl_term_b2994_1_rib_cplx2 -> EF-G.GDP + EF-Tu.GDP + RF2_mono_inact + RF3_mono.GDP_inact + Rrf_mono_inact + b2994 [aa] + b2994_mRNA_2 + GDP C10H12N5O11P2 + 3 H+ + leu1_tRNA + 3 Phosphate + rib_70. tl_term_b2994_1_rib_RF2_2, no gene assigned.
- 33 RF1_mono + 33 RF3_mono.GDP + 33 Rrf_mono + rib_70_elo2_b2994_33_cplx <-> tl_term_b2994_33_rib_cplx. tl_term_b2994_33_rib1, no gene assigned.
- 33 GTP C10H12N5O14P3 + 66 H2O + tl_term_b2994_33_rib_cplx -> 33 EF-G.GDP + 33 EF-Tu.GDP + 33 RF1_mono_inact + 33 RF3_mono.GDP_inact + 33 Rrf_mono_inact + 33 b2994 [aa] + b2994_mRNA_2 + 33 GDP C10H12N5O11P2 + 99 H+ + 33 leu1_tRNA + 99 Phosphate + 33 rib_70. tl_term_b2994_33_rib2, no gene assigned.
- 33 RF2_mono + 33 RF3_mono.GDP + 33 Rrf_mono + rib_70_elo2_b2994_33_cplx <-> tl_term_b2994_33_rib_cplx2. tl_term_b2994_33_rib_RF2_1, no gene assigned.
- 33 GTP C10H12N5O14P3 + 66 H2O + tl_term_b2994_33_rib_cplx2 -> 33 EF-G.GDP + 33 EF-Tu.GDP + 33 RF2_mono_inact + 33 RF3_mono.GDP_inact + 33 Rrf_mono_inact + 33 b2994 [aa] + b2994_mRNA_2 + 33 GDP C10H12N5O11P2 + 99 H+ + 33 leu1_tRNA + 99 Phosphate + 33 rib_70. tl_term_b2994_33_rib_RF2_2, no gene assigned.
- 11 RF1_mono + 11 RF3_mono.GDP + 11 Rrf_mono + rib_70_elo2_b2995_11_cplx <-> tl_term_b2995_11_rib_cplx. tl_term_b2995_11_rib1, no gene assigned.
- 11 GTP C10H12N5O14P3 + 22 H2O + tl_term_b2995_11_rib_cplx -> 11 EF-G.GDP + 11 EF-Tu.GDP + 11 RF1_mono_inact + 11 RF3_mono.GDP_inact + 11 Rrf_mono_inact + 11 ala1_tRNA + 11 b2995 [aa] + b2995_mRNA_2 + 11 GDP C10H12N5O11P2 + 33 H+ + 33 Phosphate + 11 rib_70. tl_term_b2995_11_rib2, no gene assigned.
- b2995_mRNA_2 -> b2995_mRNA_1 + b2995_min_slack + b2995_max_slack. b2995_CONV2, no gene assigned.
- RF1_mono + RF3_mono.GDP + Rrf_mono + rib_70_elo2_b2995_1_cplx <-> tl_term_b2995_1_rib_cplx. tl_term_b2995_1_rib1, no gene assigned.
- GTP C10H12N5O14P3 + 2 H2O + tl_term_b2995_1_rib_cplx -> EF-G.GDP + EF-Tu.GDP + RF1_mono_inact + RF3_mono.GDP_inact + Rrf_mono_inact + ala1_tRNA + b2995 [aa] + b2995_mRNA_2 + GDP C10H12N5O11P2 + 3 H+ + 3 Phosphate + rib_70. tl_term_b2995_1_rib2, no gene assigned.
- 23 RF1_mono + 23 RF3_mono.GDP + 23 Rrf_mono + rib_70_elo2_b2995_23_cplx <-> tl_term_b2995_23_rib_cplx. tl_term_b2995_23_rib1, no gene assigned.
- 23 GTP C10H12N5O14P3 + 46 H2O + tl_term_b2995_23_rib_cplx -> 23 EF-G.GDP + 23 EF-Tu.GDP + 23 RF1_mono_inact + 23 RF3_mono.GDP_inact + 23 Rrf_mono_inact + 23 ala1_tRNA + 23 b2995 [aa] + b2995_mRNA_2 + 23 GDP C10H12N5O11P2 + 69 H+ + 69 Phosphate + 23 rib_70. tl_term_b2995_23_rib2, no gene assigned.
- 19 RF1_mono + 19 RF3_mono.GDP + 19 Rrf_mono + rib_70_elo2_b2996_19_cplx <-> tl_term_b2996_19_rib_cplx. tl_term_b2996_19_rib1, no gene assigned.
- 19 GTP C10H12N5O14P3 + 38 H2O + tl_term_b2996_19_rib_cplx -> 19 EF-G.GDP + 19 EF-Tu.GDP + 19 RF1_mono_inact + 19 RF3_mono.GDP_inact + 19 Rrf_mono_inact + 19 b2996 [aa] + b2996_mRNA_2 + 19 GDP C10H12N5O11P2 + 57 H+ + 57 Phosphate + 19 rib_70 + 19 serT_tRNA. tl_term_b2996_19_rib2, no gene assigned.
- b2996_mRNA_2 -> b2996_mRNA_1 + b2996_min_slack + b2996_max_slack. b2996_CONV2, no gene assigned.
- RF1_mono + RF3_mono.GDP + Rrf_mono + rib_70_elo2_b2996_1_cplx <-> tl_term_b2996_1_rib_cplx. tl_term_b2996_1_rib1, no gene assigned.
- GTP C10H12N5O14P3 + 2 H2O + tl_term_b2996_1_rib_cplx -> EF-G.GDP + EF-Tu.GDP + RF1_mono_inact + RF3_mono.GDP_inact + Rrf_mono_inact + b2996 [aa] + b2996_mRNA_2 + GDP C10H12N5O11P2 + 3 H+ + 3 Phosphate + rib_70 + serT_tRNA. tl_term_b2996_1_rib2, no gene assigned.
- 9 RF1_mono + 9 RF3_mono.GDP + 9 Rrf_mono + rib_70_elo2_b2996_9_cplx <-> tl_term_b2996_9_rib_cplx. tl_term_b2996_9_rib1, no gene assigned.
- 9 GTP C10H12N5O14P3 + 18 H2O + tl_term_b2996_9_rib_cplx -> 9 EF-G.GDP + 9 EF-Tu.GDP + 9 RF1_mono_inact + 9 RF3_mono.GDP_inact + 9 Rrf_mono_inact + 9 b2996 [aa] + b2996_mRNA_2 + 9 GDP C10H12N5O11P2 + 27 H+ + 27 Phosphate + 9 rib_70 + 9 serT_tRNA. tl_term_b2996_9_rib2, no gene assigned.
- 10 RF1_mono + 10 RF3_mono.GDP + 10 Rrf_mono + rib_70_elo2_b2997_10_cplx <-> tl_term_b2997_10_rib_cplx. tl_term_b2997_10_rib1, no gene assigned.
- 10 GTP C10H12N5O14P3 + 20 H2O + tl_term_b2997_10_rib_cplx -> 10 EF-G.GDP + 10 EF-Tu.GDP + 10 RF1_mono_inact + 10 RF3_mono.GDP_inact + 10 Rrf_mono_inact + 10 b2997 [aa] + b2997_mRNA_2 + 10 GDP C10H12N5O11P2 + 10 glu1_tRNA + 30 H+ + 30 Phosphate + 10 rib_70. tl_term_b2997_10_rib2, no gene assigned.
- b2997_mRNA_2 -> b2997_mRNA_1 + b2997_min_slack + b2997_max_slack. b2997_CONV2, no gene assigned.
- 10 RF2_mono + 10 RF3_mono.GDP + 10 Rrf_mono + rib_70_elo2_b2997_10_cplx <-> tl_term_b2997_10_rib_cplx2. tl_term_b2997_10_rib_RF2_1, no gene assigned.
- 10 GTP C10H12N5O14P3 + 20 H2O + tl_term_b2997_10_rib_cplx2 -> 10 EF-G.GDP + 10 EF-Tu.GDP + 10 RF2_mono_inact + 10 RF3_mono.GDP_inact + 10 Rrf_mono_inact + 10 b2997 [aa] + b2997_mRNA_2 + 10 GDP C10H12N5O11P2 + 10 glu1_tRNA + 30 H+ + 30 Phosphate + 10 rib_70. tl_term_b2997_10_rib_RF2_2, no gene assigned.
- RF1_mono + RF3_mono.GDP + Rrf_mono + rib_70_elo2_b2997_1_cplx <-> tl_term_b2997_1_rib_cplx. tl_term_b2997_1_rib1, no gene assigned.
- GTP C10H12N5O14P3 + 2 H2O + tl_term_b2997_1_rib_cplx -> EF-G.GDP + EF-Tu.GDP + RF1_mono_inact + RF3_mono.GDP_inact + Rrf_mono_inact + b2997 [aa] + b2997_mRNA_2 + GDP C10H12N5O11P2 + glu1_tRNA + 3 H+ + 3 Phosphate + rib_70. tl_term_b2997_1_rib2, no gene assigned.
- RF2_mono + RF3_mono.GDP + Rrf_mono + rib_70_elo2_b2997_1_cplx <-> tl_term_b2997_1_rib_cplx2. tl_term_b2997_1_rib_RF2_1, no gene assigned.
- GTP C10H12N5O14P3 + 2 H2O + tl_term_b2997_1_rib_cplx2 -> EF-G.GDP + EF-Tu.GDP + RF2_mono_inact + RF3_mono.GDP_inact + Rrf_mono_inact + b2997 [aa] + b2997_mRNA_2 + GDP C10H12N5O11P2 + glu1_tRNA + 3 H+ + 3 Phosphate + rib_70. tl_term_b2997_1_rib_RF2_2, no gene assigned.
- 21 RF1_mono + 21 RF3_mono.GDP + 21 Rrf_mono + rib_70_elo2_b2997_21_cplx <-> tl_term_b2997_21_rib_cplx. tl_term_b2997_21_rib1, no gene assigned.
- 21 GTP C10H12N5O14P3 + 42 H2O + tl_term_b2997_21_rib_cplx -> 21 EF-G.GDP + 21 EF-Tu.GDP + 21 RF1_mono_inact + 21 RF3_mono.GDP_inact + 21 Rrf_mono_inact + 21 b2997 [aa] + b2997_mRNA_2 + 21 GDP C10H12N5O11P2 + 21 glu1_tRNA + 63 H+ + 63 Phosphate + 21 rib_70. tl_term_b2997_21_rib2, no gene assigned.
- 21 RF2_mono + 21 RF3_mono.GDP + 21 Rrf_mono + rib_70_elo2_b2997_21_cplx <-> tl_term_b2997_21_rib_cplx2. tl_term_b2997_21_rib_RF2_1, no gene assigned.
- 21 GTP C10H12N5O14P3 + 42 H2O + tl_term_b2997_21_rib_cplx2 -> 21 EF-G.GDP + 21 EF-Tu.GDP + 21 RF2_mono_inact + 21 RF3_mono.GDP_inact + 21 Rrf_mono_inact + 21 b2997 [aa] + b2997_mRNA_2 + 21 GDP C10H12N5O11P2 + 21 glu1_tRNA + 63 H+ + 63 Phosphate + 21 rib_70. tl_term_b2997_21_rib_RF2_2, no gene assigned.
- 10 RF1_mono + 10 RF3_mono.GDP + 10 Rrf_mono + rib_70_elo2_b3001_10_cplx <-> tl_term_b3001_10_rib_cplx. tl_term_b3001_10_rib1, no gene assigned.
- 10 GTP C10H12N5O14P3 + 20 H2O + tl_term_b3001_10_rib_cplx -> 10 EF-G.GDP + 10 EF-Tu.GDP + 10 RF1_mono_inact + 10 RF3_mono.GDP_inact + 10 Rrf_mono_inact + 10 b3001 [aa] + b3001_mRNA_2 + 10 GDP C10H12N5O11P2 + 30 H+ + 10 lys1_tRNA + 30 Phosphate + 10 rib_70. tl_term_b3001_10_rib2, no gene assigned.
- b3001_mRNA_2 -> b3001_mRNA_1 + b3001_min_slack + b3001_max_slack. b3001_CONV2, no gene assigned.
- RF1_mono + RF3_mono.GDP + Rrf_mono + rib_70_elo2_b3001_1_cplx <-> tl_term_b3001_1_rib_cplx. tl_term_b3001_1_rib1, no gene assigned.
- GTP C10H12N5O14P3 + 2 H2O + tl_term_b3001_1_rib_cplx -> EF-G.GDP + EF-Tu.GDP + RF1_mono_inact + RF3_mono.GDP_inact + Rrf_mono_inact + b3001 [aa] + b3001_mRNA_2 + GDP C10H12N5O11P2 + 3 H+ + lys1_tRNA + 3 Phosphate + rib_70. tl_term_b3001_1_rib2, no gene assigned.
- 20 RF1_mono + 20 RF3_mono.GDP + 20 Rrf_mono + rib_70_elo2_b3001_20_cplx <-> tl_term_b3001_20_rib_cplx. tl_term_b3001_20_rib1, no gene assigned.
- 20 GTP C10H12N5O14P3 + 40 H2O + tl_term_b3001_20_rib_cplx -> 20 EF-G.GDP + 20 EF-Tu.GDP + 20 RF1_mono_inact + 20 RF3_mono.GDP_inact + 20 Rrf_mono_inact + 20 b3001 [aa] + b3001_mRNA_2 + 20 GDP C10H12N5O11P2 + 60 H+ + 20 lys1_tRNA + 60 Phosphate + 20 rib_70. tl_term_b3001_20_rib2, no gene assigned.
- RF1_mono + RF3_mono.GDP + Rrf_mono + rib_70_elo2_b3005_1_cplx <-> tl_term_b3005_1_rib_cplx. tl_term_b3005_1_rib1, no gene assigned.
- GTP C10H12N5O14P3 + 2 H2O + tl_term_b3005_1_rib_cplx -> EF-G.GDP + EF-Tu.GDP + RF1_mono_inact + RF3_mono.GDP_inact + Rrf_mono_inact + b3005 [aa] + b3005_mRNA_2 + GDP C10H12N5O11P2 + 3 H+ + lys1_tRNA + 3 Phosphate + rib_70. tl_term_b3005_1_rib2, no gene assigned.
- b3005_mRNA_2 -> b3005_mRNA_1 + b3005_min_slack + b3005_max_slack. b3005_CONV2, no gene assigned.
- RF2_mono + RF3_mono.GDP + Rrf_mono + rib_70_elo2_b3005_1_cplx <-> tl_term_b3005_1_rib_cplx2. tl_term_b3005_1_rib_RF2_1, no gene assigned.
- GTP C10H12N5O14P3 + 2 H2O + tl_term_b3005_1_rib_cplx2 -> EF-G.GDP + EF-Tu.GDP + RF2_mono_inact + RF3_mono.GDP_inact + Rrf_mono_inact + b3005 [aa] + b3005_mRNA_2 + GDP C10H12N5O11P2 + 3 H+ + lys1_tRNA + 3 Phosphate + rib_70. tl_term_b3005_1_rib_RF2_2, no gene assigned.
- 4 RF1_mono + 4 RF3_mono.GDP + 4 Rrf_mono + rib_70_elo2_b3005_4_cplx <-> tl_term_b3005_4_rib_cplx. tl_term_b3005_4_rib1, no gene assigned.
- 4 GTP C10H12N5O14P3 + 8 H2O + tl_term_b3005_4_rib_cplx -> 4 EF-G.GDP + 4 EF-Tu.GDP + 4 RF1_mono_inact + 4 RF3_mono.GDP_inact + 4 Rrf_mono_inact + 4 b3005 [aa] + b3005_mRNA_2 + 4 GDP C10H12N5O11P2 + 12 H+ + 4 lys1_tRNA + 12 Phosphate + 4 rib_70. tl_term_b3005_4_rib2, no gene assigned.
- 4 RF2_mono + 4 RF3_mono.GDP + 4 Rrf_mono + rib_70_elo2_b3005_4_cplx <-> tl_term_b3005_4_rib_cplx2. tl_term_b3005_4_rib_RF2_1, no gene assigned.
- 4 GTP C10H12N5O14P3 + 8 H2O + tl_term_b3005_4_rib_cplx2 -> 4 EF-G.GDP + 4 EF-Tu.GDP + 4 RF2_mono_inact + 4 RF3_mono.GDP_inact + 4 Rrf_mono_inact + 4 b3005 [aa] + b3005_mRNA_2 + 4 GDP C10H12N5O11P2 + 12 H+ + 4 lys1_tRNA + 12 Phosphate + 4 rib_70. tl_term_b3005_4_rib_RF2_2, no gene assigned.
- 8 RF1_mono + 8 RF3_mono.GDP + 8 Rrf_mono + rib_70_elo2_b3005_8_cplx <-> tl_term_b3005_8_rib_cplx. tl_term_b3005_8_rib1, no gene assigned.
- 8 GTP C10H12N5O14P3 + 16 H2O + tl_term_b3005_8_rib_cplx -> 8 EF-G.GDP + 8 EF-Tu.GDP + 8 RF1_mono_inact + 8 RF3_mono.GDP_inact + 8 Rrf_mono_inact + 8 b3005 [aa] + b3005_mRNA_2 + 8 GDP C10H12N5O11P2 + 24 H+ + 8 lys1_tRNA + 24 Phosphate + 8 rib_70. tl_term_b3005_8_rib2, no gene assigned.
- 8 RF2_mono + 8 RF3_mono.GDP + 8 Rrf_mono + rib_70_elo2_b3005_8_cplx <-> tl_term_b3005_8_rib_cplx2. tl_term_b3005_8_rib_RF2_1, no gene assigned.
- 8 GTP C10H12N5O14P3 + 16 H2O + tl_term_b3005_8_rib_cplx2 -> 8 EF-G.GDP + 8 EF-Tu.GDP + 8 RF2_mono_inact + 8 RF3_mono.GDP_inact + 8 Rrf_mono_inact + 8 b3005 [aa] + b3005_mRNA_2 + 8 GDP C10H12N5O11P2 + 24 H+ + 8 lys1_tRNA + 24 Phosphate + 8 rib_70. tl_term_b3005_8_rib_RF2_2, no gene assigned.
- 14 RF1_mono + 14 RF3_mono.GDP + 14 Rrf_mono + rib_70_elo2_b3006_14_cplx <-> tl_term_b3006_14_rib_cplx. tl_term_b3006_14_rib1, no gene assigned.
- 14 GTP C10H12N5O14P3 + 28 H2O + tl_term_b3006_14_rib_cplx -> 14 EF-G.GDP + 14 EF-Tu.GDP + 14 RF1_mono_inact + 14 RF3_mono.GDP_inact + 14 Rrf_mono_inact + 14 b3006 [aa] + b3006_mRNA_2 + 14 GDP C10H12N5O11P2 + 14 glyT_tRNA + 42 H+ + 42 Phosphate + 14 rib_70. tl_term_b3006_14_rib2, no gene assigned.
- b3006_mRNA_2 -> b3006_mRNA_1 + b3006_min_slack + b3006_max_slack. b3006_CONV2, no gene assigned.
- 14 RF2_mono + 14 RF3_mono.GDP + 14 Rrf_mono + rib_70_elo2_b3006_14_cplx <-> tl_term_b3006_14_rib_cplx2. tl_term_b3006_14_rib_RF2_1, no gene assigned.
- 14 GTP C10H12N5O14P3 + 28 H2O + tl_term_b3006_14_rib_cplx2 -> 14 EF-G.GDP + 14 EF-Tu.GDP + 14 RF2_mono_inact + 14 RF3_mono.GDP_inact + 14 Rrf_mono_inact + 14 b3006 [aa] + b3006_mRNA_2 + 14 GDP C10H12N5O11P2 + 14 glyT_tRNA + 42 H+ + 42 Phosphate + 14 rib_70. tl_term_b3006_14_rib_RF2_2, no gene assigned.
- RF1_mono + RF3_mono.GDP + Rrf_mono + rib_70_elo2_b3006_1_cplx <-> tl_term_b3006_1_rib_cplx. tl_term_b3006_1_rib1, no gene assigned.
- GTP C10H12N5O14P3 + 2 H2O + tl_term_b3006_1_rib_cplx -> EF-G.GDP + EF-Tu.GDP + RF1_mono_inact + RF3_mono.GDP_inact + Rrf_mono_inact + b3006 [aa] + b3006_mRNA_2 + GDP C10H12N5O11P2 + glyT_tRNA + 3 H+ + 3 Phosphate + rib_70. tl_term_b3006_1_rib2, no gene assigned.
- RF2_mono + RF3_mono.GDP + Rrf_mono + rib_70_elo2_b3006_1_cplx <-> tl_term_b3006_1_rib_cplx2. tl_term_b3006_1_rib_RF2_1, no gene assigned.
- GTP C10H12N5O14P3 + 2 H2O + tl_term_b3006_1_rib_cplx2 -> EF-G.GDP + EF-Tu.GDP + RF2_mono_inact + RF3_mono.GDP_inact + Rrf_mono_inact + b3006 [aa] + b3006_mRNA_2 + GDP C10H12N5O11P2 + glyT_tRNA + 3 H+ + 3 Phosphate + rib_70. tl_term_b3006_1_rib_RF2_2, no gene assigned.
- 7 RF1_mono + 7 RF3_mono.GDP + 7 Rrf_mono + rib_70_elo2_b3006_7_cplx <-> tl_term_b3006_7_rib_cplx. tl_term_b3006_7_rib1, no gene assigned.
- 7 GTP C10H12N5O14P3 + 14 H2O + tl_term_b3006_7_rib_cplx -> 7 EF-G.GDP + 7 EF-Tu.GDP + 7 RF1_mono_inact + 7 RF3_mono.GDP_inact + 7 Rrf_mono_inact + 7 b3006 [aa] + b3006_mRNA_2 + 7 GDP C10H12N5O11P2 + 7 glyT_tRNA + 21 H+ + 21 Phosphate + 7 rib_70. tl_term_b3006_7_rib2, no gene assigned.
- 7 RF2_mono + 7 RF3_mono.GDP + 7 Rrf_mono + rib_70_elo2_b3006_7_cplx <-> tl_term_b3006_7_rib_cplx2. tl_term_b3006_7_rib_RF2_1, no gene assigned.
- 7 GTP C10H12N5O14P3 + 14 H2O + tl_term_b3006_7_rib_cplx2 -> 7 EF-G.GDP + 7 EF-Tu.GDP + 7 RF2_mono_inact + 7 RF3_mono.GDP_inact + 7 Rrf_mono_inact + 7 b3006 [aa] + b3006_mRNA_2 + 7 GDP C10H12N5O11P2 + 7 glyT_tRNA + 21 H+ + 21 Phosphate + 7 rib_70. tl_term_b3006_7_rib_RF2_2, no gene assigned.
- 11 RF1_mono + 11 RF3_mono.GDP + 11 Rrf_mono + rib_70_elo2_b3008_11_cplx <-> tl_term_b3008_11_rib_cplx. tl_term_b3008_11_rib1, no gene assigned.
- 11 GTP C10H12N5O14P3 + 22 H2O + tl_term_b3008_11_rib_cplx -> 11 EF-G.GDP + 11 EF-Tu.GDP + 11 RF1_mono_inact + 11 RF3_mono.GDP_inact + 11 Rrf_mono_inact + 11 b3008 [aa] + b3008_mRNA_2 + 11 GDP C10H12N5O11P2 + 33 H+ + 33 Phosphate + 11 rib_70 + 11 val1_tRNA. tl_term_b3008_11_rib2, no gene assigned.
- b3008_mRNA_2 -> b3008_mRNA_1 + b3008_min_slack + b3008_max_slack. b3008_CONV2, no gene assigned.
- 11 RF2_mono + 11 RF3_mono.GDP + 11 Rrf_mono + rib_70_elo2_b3008_11_cplx <-> tl_term_b3008_11_rib_cplx2. tl_term_b3008_11_rib_RF2_1, no gene assigned.
- 11 GTP C10H12N5O14P3 + 22 H2O + tl_term_b3008_11_rib_cplx2 -> 11 EF-G.GDP + 11 EF-Tu.GDP + 11 RF2_mono_inact + 11 RF3_mono.GDP_inact + 11 Rrf_mono_inact + 11 b3008 [aa] + b3008_mRNA_2 + 11 GDP C10H12N5O11P2 + 33 H+ + 33 Phosphate + 11 rib_70 + 11 val1_tRNA. tl_term_b3008_11_rib_RF2_2, no gene assigned.
- RF1_mono + RF3_mono.GDP + Rrf_mono + rib_70_elo2_b3008_1_cplx <-> tl_term_b3008_1_rib_cplx. tl_term_b3008_1_rib1, no gene assigned.
- GTP C10H12N5O14P3 + 2 H2O + tl_term_b3008_1_rib_cplx -> EF-G.GDP + EF-Tu.GDP + RF1_mono_inact + RF3_mono.GDP_inact + Rrf_mono_inact + b3008 [aa] + b3008_mRNA_2 + GDP C10H12N5O11P2 + 3 H+ + 3 Phosphate + rib_70 + val1_tRNA. tl_term_b3008_1_rib2, no gene assigned.
- RF2_mono + RF3_mono.GDP + Rrf_mono + rib_70_elo2_b3008_1_cplx <-> tl_term_b3008_1_rib_cplx2. tl_term_b3008_1_rib_RF2_1, no gene assigned.
- GTP C10H12N5O14P3 + 2 H2O + tl_term_b3008_1_rib_cplx2 -> EF-G.GDP + EF-Tu.GDP + RF2_mono_inact + RF3_mono.GDP_inact + Rrf_mono_inact + b3008 [aa] + b3008_mRNA_2 + GDP C10H12N5O11P2 + 3 H+ + 3 Phosphate + rib_70 + val1_tRNA. tl_term_b3008_1_rib_RF2_2, no gene assigned.
- 23 RF1_mono + 23 RF3_mono.GDP + 23 Rrf_mono + rib_70_elo2_b3008_23_cplx <-> tl_term_b3008_23_rib_cplx. tl_term_b3008_23_rib1, no gene assigned.
- 23 GTP C10H12N5O14P3 + 46 H2O + tl_term_b3008_23_rib_cplx -> 23 EF-G.GDP + 23 EF-Tu.GDP + 23 RF1_mono_inact + 23 RF3_mono.GDP_inact + 23 Rrf_mono_inact + 23 b3008 [aa] + b3008_mRNA_2 + 23 GDP C10H12N5O11P2 + 69 H+ + 69 Phosphate + 23 rib_70 + 23 val1_tRNA. tl_term_b3008_23_rib2, no gene assigned.
- 23 RF2_mono + 23 RF3_mono.GDP + 23 Rrf_mono + rib_70_elo2_b3008_23_cplx <-> tl_term_b3008_23_rib_cplx2. tl_term_b3008_23_rib_RF2_1, no gene assigned.
- 23 GTP C10H12N5O14P3 + 46 H2O + tl_term_b3008_23_rib_cplx2 -> 23 EF-G.GDP + 23 EF-Tu.GDP + 23 RF2_mono_inact + 23 RF3_mono.GDP_inact + 23 Rrf_mono_inact + 23 b3008 [aa] + b3008_mRNA_2 + 23 GDP C10H12N5O11P2 + 69 H+ + 69 Phosphate + 23 rib_70 + 23 val1_tRNA. tl_term_b3008_23_rib_RF2_2, no gene assigned.
- 16 RF1_mono + 16 RF3_mono.GDP + 16 Rrf_mono + rib_70_elo2_b3012_16_cplx <-> tl_term_b3012_16_rib_cplx. tl_term_b3012_16_rib1, no gene assigned.
- 16 GTP C10H12N5O14P3 + 32 H2O + tl_term_b3012_16_rib_cplx -> 16 EF-G.GDP + 16 EF-Tu.GDP + 16 RF1_mono_inact + 16 RF3_mono.GDP_inact + 16 Rrf_mono_inact + 16 b3012 [aa] + b3012_mRNA_2 + 16 GDP C10H12N5O11P2 + 16 gly1_tRNA + 48 H+ + 48 Phosphate + 16 rib_70. tl_term_b3012_16_rib2, no gene assigned.
- b3012_mRNA_2 -> b3012_mRNA_1 + b3012_min_slack + b3012_max_slack. b3012_CONV2, no gene assigned.
- 16 RF2_mono + 16 RF3_mono.GDP + 16 Rrf_mono + rib_70_elo2_b3012_16_cplx <-> tl_term_b3012_16_rib_cplx2. tl_term_b3012_16_rib_RF2_1, no gene assigned.
- 16 GTP C10H12N5O14P3 + 32 H2O + tl_term_b3012_16_rib_cplx2 -> 16 EF-G.GDP + 16 EF-Tu.GDP + 16 RF2_mono_inact + 16 RF3_mono.GDP_inact + 16 Rrf_mono_inact + 16 b3012 [aa] + b3012_mRNA_2 + 16 GDP C10H12N5O11P2 + 16 gly1_tRNA + 48 H+ + 48 Phosphate + 16 rib_70. tl_term_b3012_16_rib_RF2_2, no gene assigned.
- RF1_mono + RF3_mono.GDP + Rrf_mono + rib_70_elo2_b3012_1_cplx <-> tl_term_b3012_1_rib_cplx. tl_term_b3012_1_rib1, no gene assigned.
- GTP C10H12N5O14P3 + 2 H2O + tl_term_b3012_1_rib_cplx -> EF-G.GDP + EF-Tu.GDP + RF1_mono_inact + RF3_mono.GDP_inact + Rrf_mono_inact + b3012 [aa] + b3012_mRNA_2 + GDP C10H12N5O11P2 + gly1_tRNA + 3 H+ + 3 Phosphate + rib_70. tl_term_b3012_1_rib2, no gene assigned.
- RF2_mono + RF3_mono.GDP + Rrf_mono + rib_70_elo2_b3012_1_cplx <-> tl_term_b3012_1_rib_cplx2. tl_term_b3012_1_rib_RF2_1, no gene assigned.
- GTP C10H12N5O14P3 + 2 H2O + tl_term_b3012_1_rib_cplx2 -> EF-G.GDP + EF-Tu.GDP + RF2_mono_inact + RF3_mono.GDP_inact + Rrf_mono_inact + b3012 [aa] + b3012_mRNA_2 + GDP C10H12N5O11P2 + gly1_tRNA + 3 H+ + 3 Phosphate + rib_70. tl_term_b3012_1_rib_RF2_2, no gene assigned.
- 8 RF1_mono + 8 RF3_mono.GDP + 8 Rrf_mono + rib_70_elo2_b3012_8_cplx <-> tl_term_b3012_8_rib_cplx. tl_term_b3012_8_rib1, no gene assigned.
- 8 GTP C10H12N5O14P3 + 16 H2O + tl_term_b3012_8_rib_cplx -> 8 EF-G.GDP + 8 EF-Tu.GDP + 8 RF1_mono_inact + 8 RF3_mono.GDP_inact + 8 Rrf_mono_inact + 8 b3012 [aa] + b3012_mRNA_2 + 8 GDP C10H12N5O11P2 + 8 gly1_tRNA + 24 H+ + 24 Phosphate + 8 rib_70. tl_term_b3012_8_rib2, no gene assigned.
- 8 RF2_mono + 8 RF3_mono.GDP + 8 Rrf_mono + rib_70_elo2_b3012_8_cplx <-> tl_term_b3012_8_rib_cplx2. tl_term_b3012_8_rib_RF2_1, no gene assigned.
- 8 GTP C10H12N5O14P3 + 16 H2O + tl_term_b3012_8_rib_cplx2 -> 8 EF-G.GDP + 8 EF-Tu.GDP + 8 RF2_mono_inact + 8 RF3_mono.GDP_inact + 8 Rrf_mono_inact + 8 b3012 [aa] + b3012_mRNA_2 + 8 GDP C10H12N5O11P2 + 8 gly1_tRNA + 24 H+ + 24 Phosphate + 8 rib_70. tl_term_b3012_8_rib_RF2_2, no gene assigned.
- 14 RF1_mono + 14 RF3_mono.GDP + 14 Rrf_mono + rib_70_elo2_b3018_14_cplx <-> tl_term_b3018_14_rib_cplx. tl_term_b3018_14_rib1, no gene assigned.
- 14 GTP C10H12N5O14P3 + 28 H2O + tl_term_b3018_14_rib_cplx -> 14 EF-G.GDP + 14 EF-Tu.GDP + 14 RF1_mono_inact + 14 RF3_mono.GDP_inact + 14 Rrf_mono_inact + 14 b3018 [aa] + b3018_mRNA_2 + 14 GDP C10H12N5O11P2 + 42 H+ + 42 Phosphate + 14 rib_70 + 14 val3_tRNA. tl_term_b3018_14_rib2, no gene assigned.
- b3018_mRNA_2 -> b3018_mRNA_1 + b3018_min_slack + b3018_max_slack. b3018_CONV2, no gene assigned.
- 14 RF2_mono + 14 RF3_mono.GDP + 14 Rrf_mono + rib_70_elo2_b3018_14_cplx <-> tl_term_b3018_14_rib_cplx2. tl_term_b3018_14_rib_RF2_1, no gene assigned.
- 14 GTP C10H12N5O14P3 + 28 H2O + tl_term_b3018_14_rib_cplx2 -> 14 EF-G.GDP + 14 EF-Tu.GDP + 14 RF2_mono_inact + 14 RF3_mono.GDP_inact + 14 Rrf_mono_inact + 14 b3018 [aa] + b3018_mRNA_2 + 14 GDP C10H12N5O11P2 + 42 H+ + 42 Phosphate + 14 rib_70 + 14 val3_tRNA. tl_term_b3018_14_rib_RF2_2, no gene assigned.
- RF1_mono + RF3_mono.GDP + Rrf_mono + rib_70_elo2_b3018_1_cplx <-> tl_term_b3018_1_rib_cplx. tl_term_b3018_1_rib1, no gene assigned.
- GTP C10H12N5O14P3 + 2 H2O + tl_term_b3018_1_rib_cplx -> EF-G.GDP + EF-Tu.GDP + RF1_mono_inact + RF3_mono.GDP_inact + Rrf_mono_inact + b3018 [aa] + b3018_mRNA_2 + GDP C10H12N5O11P2 + 3 H+ + 3 Phosphate + rib_70 + val3_tRNA. tl_term_b3018_1_rib2, no gene assigned.
- RF2_mono + RF3_mono.GDP + Rrf_mono + rib_70_elo2_b3018_1_cplx <-> tl_term_b3018_1_rib_cplx2. tl_term_b3018_1_rib_RF2_1, no gene assigned.
- GTP C10H12N5O14P3 + 2 H2O + tl_term_b3018_1_rib_cplx2 -> EF-G.GDP + EF-Tu.GDP + RF2_mono_inact + RF3_mono.GDP_inact + Rrf_mono_inact + b3018 [aa] + b3018_mRNA_2 + GDP C10H12N5O11P2 + 3 H+ + 3 Phosphate + rib_70 + val3_tRNA. tl_term_b3018_1_rib_RF2_2, no gene assigned.
- 7 RF1_mono + 7 RF3_mono.GDP + 7 Rrf_mono + rib_70_elo2_b3018_7_cplx <-> tl_term_b3018_7_rib_cplx. tl_term_b3018_7_rib1, no gene assigned.
- 7 GTP C10H12N5O14P3 + 14 H2O + tl_term_b3018_7_rib_cplx -> 7 EF-G.GDP + 7 EF-Tu.GDP + 7 RF1_mono_inact + 7 RF3_mono.GDP_inact + 7 Rrf_mono_inact + 7 b3018 [aa] + b3018_mRNA_2 + 7 GDP C10H12N5O11P2 + 21 H+ + 21 Phosphate + 7 rib_70 + 7 val3_tRNA. tl_term_b3018_7_rib2, no gene assigned.
- 7 RF2_mono + 7 RF3_mono.GDP + 7 Rrf_mono + rib_70_elo2_b3018_7_cplx <-> tl_term_b3018_7_rib_cplx2. tl_term_b3018_7_rib_RF2_1, no gene assigned.
- 7 GTP C10H12N5O14P3 + 14 H2O + tl_term_b3018_7_rib_cplx2 -> 7 EF-G.GDP + 7 EF-Tu.GDP + 7 RF2_mono_inact + 7 RF3_mono.GDP_inact + 7 Rrf_mono_inact + 7 b3018 [aa] + b3018_mRNA_2 + 7 GDP C10H12N5O11P2 + 21 H+ + 21 Phosphate + 7 rib_70 + 7 val3_tRNA. tl_term_b3018_7_rib_RF2_2, no gene assigned.
- 11 RF1_mono + 11 RF3_mono.GDP + 11 Rrf_mono + rib_70_elo2_b3028_11_cplx <-> tl_term_b3028_11_rib_cplx. tl_term_b3028_11_rib1, no gene assigned.
- 11 GTP C10H12N5O14P3 + 22 H2O + tl_term_b3028_11_rib_cplx -> 11 EF-G.GDP + 11 EF-Tu.GDP + 11 RF1_mono_inact + 11 RF3_mono.GDP_inact + 11 Rrf_mono_inact + 11 b3028 [aa] + b3028_mRNA_2 + 11 GDP C10H12N5O11P2 + 11 gly1_tRNA + 33 H+ + 33 Phosphate + 11 rib_70. tl_term_b3028_11_rib2, no gene assigned.
- b3028_mRNA_2 -> b3028_mRNA_1 + b3028_min_slack + b3028_max_slack. b3028_CONV2, no gene assigned.
- 11 RF2_mono + 11 RF3_mono.GDP + 11 Rrf_mono + rib_70_elo2_b3028_11_cplx <-> tl_term_b3028_11_rib_cplx2. tl_term_b3028_11_rib_RF2_1, no gene assigned.
- 11 GTP C10H12N5O14P3 + 22 H2O + tl_term_b3028_11_rib_cplx2 -> 11 EF-G.GDP + 11 EF-Tu.GDP + 11 RF2_mono_inact + 11 RF3_mono.GDP_inact + 11 Rrf_mono_inact + 11 b3028 [aa] + b3028_mRNA_2 + 11 GDP C10H12N5O11P2 + 11 gly1_tRNA + 33 H+ + 33 Phosphate + 11 rib_70. tl_term_b3028_11_rib_RF2_2, no gene assigned.
- RF1_mono + RF3_mono.GDP + Rrf_mono + rib_70_elo2_b3028_1_cplx <-> tl_term_b3028_1_rib_cplx. tl_term_b3028_1_rib1, no gene assigned.
- GTP C10H12N5O14P3 + 2 H2O + tl_term_b3028_1_rib_cplx -> EF-G.GDP + EF-Tu.GDP + RF1_mono_inact + RF3_mono.GDP_inact + Rrf_mono_inact + b3028 [aa] + b3028_mRNA_2 + GDP C10H12N5O11P2 + gly1_tRNA + 3 H+ + 3 Phosphate + rib_70. tl_term_b3028_1_rib2, no gene assigned.
- RF2_mono + RF3_mono.GDP + Rrf_mono + rib_70_elo2_b3028_1_cplx <-> tl_term_b3028_1_rib_cplx2. tl_term_b3028_1_rib_RF2_1, no gene assigned.
- GTP C10H12N5O14P3 + 2 H2O + tl_term_b3028_1_rib_cplx2 -> EF-G.GDP + EF-Tu.GDP + RF2_mono_inact + RF3_mono.GDP_inact + Rrf_mono_inact + b3028 [aa] + b3028_mRNA_2 + GDP C10H12N5O11P2 + gly1_tRNA + 3 H+ + 3 Phosphate + rib_70. tl_term_b3028_1_rib_RF2_2, no gene assigned.
- 5 RF1_mono + 5 RF3_mono.GDP + 5 Rrf_mono + rib_70_elo2_b3028_5_cplx <-> tl_term_b3028_5_rib_cplx. tl_term_b3028_5_rib1, no gene assigned.
- 5 GTP C10H12N5O14P3 + 10 H2O + tl_term_b3028_5_rib_cplx -> 5 EF-G.GDP + 5 EF-Tu.GDP + 5 RF1_mono_inact + 5 RF3_mono.GDP_inact + 5 Rrf_mono_inact + 5 b3028 [aa] + b3028_mRNA_2 + 5 GDP C10H12N5O11P2 + 5 gly1_tRNA + 15 H+ + 15 Phosphate + 5 rib_70. tl_term_b3028_5_rib2, no gene assigned.
- 5 RF2_mono + 5 RF3_mono.GDP + 5 Rrf_mono + rib_70_elo2_b3028_5_cplx <-> tl_term_b3028_5_rib_cplx2. tl_term_b3028_5_rib_RF2_1, no gene assigned.
- 5 GTP C10H12N5O14P3 + 10 H2O + tl_term_b3028_5_rib_cplx2 -> 5 EF-G.GDP + 5 EF-Tu.GDP + 5 RF2_mono_inact + 5 RF3_mono.GDP_inact + 5 Rrf_mono_inact + 5 b3028 [aa] + b3028_mRNA_2 + 5 GDP C10H12N5O11P2 + 5 gly1_tRNA + 15 H+ + 15 Phosphate + 5 rib_70. tl_term_b3028_5_rib_RF2_2, no gene assigned.
- RF1_mono + RF3_mono.GDP + Rrf_mono + rib_70_elo2_b3029_1_cplx <-> tl_term_b3029_1_rib_cplx. tl_term_b3029_1_rib1, no gene assigned.
- GTP C10H12N5O14P3 + 2 H2O + tl_term_b3029_1_rib_cplx -> EF-G.GDP + EF-Tu.GDP + RF1_mono_inact + RF3_mono.GDP_inact + Rrf_mono_inact + b3029 [aa] + b3029_mRNA_2 + GDP C10H12N5O11P2 + 3 H+ + ile1_tRNA + 3 Phosphate + rib_70. tl_term_b3029_1_rib2, no gene assigned.
- b3029_mRNA_2 -> b3029_mRNA_1 + b3029_min_slack + b3029_max_slack. b3029_CONV2, no gene assigned.
- RF2_mono + RF3_mono.GDP + Rrf_mono + rib_70_elo2_b3029_1_cplx <-> tl_term_b3029_1_rib_cplx2. tl_term_b3029_1_rib_RF2_1, no gene assigned.
- GTP C10H12N5O14P3 + 2 H2O + tl_term_b3029_1_rib_cplx2 -> EF-G.GDP + EF-Tu.GDP + RF2_mono_inact + RF3_mono.GDP_inact + Rrf_mono_inact + b3029 [aa] + b3029_mRNA_2 + GDP C10H12N5O11P2 + 3 H+ + ile1_tRNA + 3 Phosphate + rib_70. tl_term_b3029_1_rib_RF2_2, no gene assigned.
- 3 RF1_mono + 3 RF3_mono.GDP + 3 Rrf_mono + rib_70_elo2_b3029_3_cplx <-> tl_term_b3029_3_rib_cplx. tl_term_b3029_3_rib1, no gene assigned.
- 3 GTP C10H12N5O14P3 + 6 H2O + tl_term_b3029_3_rib_cplx -> 3 EF-G.GDP + 3 EF-Tu.GDP + 3 RF1_mono_inact + 3 RF3_mono.GDP_inact + 3 Rrf_mono_inact + 3 b3029 [aa] + b3029_mRNA_2 + 3 GDP C10H12N5O11P2 + 9 H+ + 3 ile1_tRNA + 9 Phosphate + 3 rib_70. tl_term_b3029_3_rib2, no gene assigned.
- 3 RF2_mono + 3 RF3_mono.GDP + 3 Rrf_mono + rib_70_elo2_b3029_3_cplx <-> tl_term_b3029_3_rib_cplx2. tl_term_b3029_3_rib_RF2_1, no gene assigned.
- 3 GTP C10H12N5O14P3 + 6 H2O + tl_term_b3029_3_rib_cplx2 -> 3 EF-G.GDP + 3 EF-Tu.GDP + 3 RF2_mono_inact + 3 RF3_mono.GDP_inact + 3 Rrf_mono_inact + 3 b3029 [aa] + b3029_mRNA_2 + 3 GDP C10H12N5O11P2 + 9 H+ + 3 ile1_tRNA + 9 Phosphate + 3 rib_70. tl_term_b3029_3_rib_RF2_2, no gene assigned.
- 6 RF1_mono + 6 RF3_mono.GDP + 6 Rrf_mono + rib_70_elo2_b3029_6_cplx <-> tl_term_b3029_6_rib_cplx. tl_term_b3029_6_rib1, no gene assigned.
- 6 GTP C10H12N5O14P3 + 12 H2O + tl_term_b3029_6_rib_cplx -> 6 EF-G.GDP + 6 EF-Tu.GDP + 6 RF1_mono_inact + 6 RF3_mono.GDP_inact + 6 Rrf_mono_inact + 6 b3029 [aa] + b3029_mRNA_2 + 6 GDP C10H12N5O11P2 + 18 H+ + 6 ile1_tRNA + 18 Phosphate + 6 rib_70. tl_term_b3029_6_rib2, no gene assigned.
- 6 RF2_mono + 6 RF3_mono.GDP + 6 Rrf_mono + rib_70_elo2_b3029_6_cplx <-> tl_term_b3029_6_rib_cplx2. tl_term_b3029_6_rib_RF2_1, no gene assigned.
- 6 GTP C10H12N5O14P3 + 12 H2O + tl_term_b3029_6_rib_cplx2 -> 6 EF-G.GDP + 6 EF-Tu.GDP + 6 RF2_mono_inact + 6 RF3_mono.GDP_inact + 6 Rrf_mono_inact + 6 b3029 [aa] + b3029_mRNA_2 + 6 GDP C10H12N5O11P2 + 18 H+ + 6 ile1_tRNA + 18 Phosphate + 6 rib_70. tl_term_b3029_6_rib_RF2_2, no gene assigned.
- 15 RF1_mono + 15 RF3_mono.GDP + 15 Rrf_mono + rib_70_elo2_b3040_15_cplx <-> tl_term_b3040_15_rib_cplx. tl_term_b3040_15_rib1, no gene assigned.
- 15 GTP C10H12N5O14P3 + 30 H2O + tl_term_b3040_15_rib_cplx -> 15 EF-G.GDP + 15 EF-Tu.GDP + 15 RF1_mono_inact + 15 RF3_mono.GDP_inact + 15 Rrf_mono_inact + 15 b3040 [aa] + b3040_mRNA_2 + 15 GDP C10H12N5O11P2 + 15 gly1_tRNA + 45 H+ + 45 Phosphate + 15 rib_70. tl_term_b3040_15_rib2, no gene assigned.
- b3040_mRNA_2 -> b3040_mRNA_1 + b3040_min_slack + b3040_max_slack. b3040_CONV2, no gene assigned.
- 15 RF2_mono + 15 RF3_mono.GDP + 15 Rrf_mono + rib_70_elo2_b3040_15_cplx <-> tl_term_b3040_15_rib_cplx2. tl_term_b3040_15_rib_RF2_1, no gene assigned.
- 15 GTP C10H12N5O14P3 + 30 H2O + tl_term_b3040_15_rib_cplx2 -> 15 EF-G.GDP + 15 EF-Tu.GDP + 15 RF2_mono_inact + 15 RF3_mono.GDP_inact + 15 Rrf_mono_inact + 15 b3040 [aa] + b3040_mRNA_2 + 15 GDP C10H12N5O11P2 + 15 gly1_tRNA + 45 H+ + 45 Phosphate + 15 rib_70. tl_term_b3040_15_rib_RF2_2, no gene assigned.
- RF1_mono + RF3_mono.GDP + Rrf_mono + rib_70_elo2_b3040_1_cplx <-> tl_term_b3040_1_rib_cplx. tl_term_b3040_1_rib1, no gene assigned.
- GTP C10H12N5O14P3 + 2 H2O + tl_term_b3040_1_rib_cplx -> EF-G.GDP + EF-Tu.GDP + RF1_mono_inact + RF3_mono.GDP_inact + Rrf_mono_inact + b3040 [aa] + b3040_mRNA_2 + GDP C10H12N5O11P2 + gly1_tRNA + 3 H+ + 3 Phosphate + rib_70. tl_term_b3040_1_rib2, no gene assigned.